Exopolysaccharide biosynthesis - Aeromonas hydrophila ML09-119
KEGG pathway ahy00543
Organism: Aeromonas hydrophila ML09-119 (Prokaryotes > Bacteria > other Gammaproteobacteria > Aeromonas)
Genes are placed on KEGG's reference pathway by orthology. The organism may not use every step.
Class: Metabolism > Glycan biosynthesis and metabolism

## Genes
AHML_15515: undecaprenyl-phosphate alpha-N-acetylglucosaminyl 1-phosphatetransferase [K02851; EC 2.7.8.33, 2.7.8.35]
cysE (AHML_00990): serine acetyltransferase [K00640; EC 2.3.1.30]
